One subsystem of 480.345 (emmamglass/PATHGENN), a genome-scale metabolic model of Moraxella catarrhalis: 3 reactions and 5 genes.
The model file names no subsystems; reactions are grouped by the subsystem or pathway that their identifiers have in BiGG, VMH, KEGG or MetaCyc, so a group may be only a fragment of its pathway.
Gene identifiers with a prefix, such as mct:MCR_0283, appear to be sequence matches in KEGG and can belong to other species.

reaction | equation | compartment | EC | gene rule | PMID
UDP-N-acetylmuramate:L-alanine ligase (ADP-forming) | UDP-MurNAc + ATP + L-Alanine => UDP-N-acetylmuramoyl-L-alanine + ADP + Phosphate + H+ | cytosol | 6.3.2.8 | mct:MCR_0283 or pbf:CFX0092_A0866 or mcg:GL4_0392 | -
UDP-N-acetylmuramoyl-L-alanine:D-glutamate ligase(ADP-forming) | UDP-N-acetylmuramoyl-L-alanine + ATP + D-Glutamate => UDP-N-acetylmuramoyl-L-alanyl-D-glutamate + ADP + Phosphate + H+ | cytosol | 6.3.2.9 | mcs:DR90_404 | -
Glutamate Racemase | L-Glutamate <=> D-Glutamate | cytosol | 5.1.1.3 | mcs:DR90_1710 | -

Subsystem: D-Glutamine and D-glutamate metabolism